Reactions with no subsystem in Saccharomyces cerevisiae
Subsystem of A. niger genome-scale model (spabinger/memosys), a genome-scale metabolic model of Saccharomyces cerevisiae. It holds 22 reactions.

1. 121359, 54398 (1400)
   121359 [cytoplasm] + 54398 [cytoplasm] => 121359:54398 [external]

2. 125264, 170782 (1401)
   125264 [cytoplasm] + 170782 [cytoplasm] => 125264:170782 [external]

3. 175387, 208283 (1402)
   175387 [cytoplasm] + 208283 [cytoplasm] => 175387:208283 [external]

4. 176118, 176118 (1403)
   176118 [cytoplasm] + 176118 [cytoplasm] => 176118:176118 [external]

5. 189424, 43578, 210021 (1404)
   189424 [cytoplasm] + 43578 [cytoplasm] + 210021 [cytoplasm] => 189424:43578:210021 [external]

6. 196819, 36183, 171679, 143936, 205564, 205506, 52135, 206792, 128750, 176941, 128642, 55936, 39394, 54460, 190142, 211641, 57188, 40356, 48809, 48810, 55082 (1405)
   196819 [cytoplasm] + 36183 [cytoplasm] + 171679 [cytoplasm] + 143936 [cytoplasm] + 205564 [cytoplasm] + 205506 [cytoplasm] + 52135 [cytoplasm] + 206792 [cytoplasm] + 128750 [cytoplasm] + 176941 [cytoplasm] + 128642 [cytoplasm] + 55936 [cytoplasm] + 39394 [cytoplasm] + 54460 [cytoplasm] + 190142 [cytoplasm] + 211641 [cytoplasm] + 57188 [cytoplasm] + 40356 [cytoplasm] + 48809 [cytoplasm] + 48810 [cytoplasm] + 55082 [cytoplasm] => 196819:36183:171679:143936:205564:205506:52135:206792:128750:176941:128642:55936:39394:54460:190142:211641:57188:40356:48809:48810:55082 [external]

7. 201642, 201642, 130857, 55637, 40064 (1406)
   201642 [cytoplasm] + 201642 [cytoplasm] + 130857 [cytoplasm] + 55637 [cytoplasm] + 40064 [cytoplasm] => 201642:201642:130857:55637:40064 [external]

8. 205553, 205959, 57369, 177548, 211145 (1407)
   205553 [cytoplasm] + 205959 [cytoplasm] + 57369 [cytoplasm] + 177548 [cytoplasm] + 211145 [cytoplasm] => 205553:205959:57369:177548:211145 [external]

9. 206489, 207204, 213247, 199998, 175806, 209100, 211156 (1408)
   206489 [cytoplasm] + 207204 [cytoplasm] + 213247 [cytoplasm] + 199998 [cytoplasm] + 175806 [cytoplasm] + 209100 [cytoplasm] + 211156 [cytoplasm] => 206489:207204:213247:199998:175806:209100:211156 [external]

10. 206569, 173303, 213157, 176678, 179102, 179788, 184522, 185612, 210383, 53636 (1409)
   206569 [cytoplasm] + 173303 [cytoplasm] + 213157 [cytoplasm] + 176678 [cytoplasm] + 179102 [cytoplasm] + 179788 [cytoplasm] + 184522 [cytoplasm] + 185612 [cytoplasm] + 210383 [cytoplasm] + 53636 [cytoplasm] => 206569:173303:213157:176678:179102:179788:184522:185612:210383:53636 [external]

11. 206795, 55562, 174046, 207272, 54674, 213396, 55011, 37834, 209689, 208150, 52695, 207707, 56863, 208884, 143222, 208985, 199481, 56704, 201966, 201294 (1410)
   206795 [cytoplasm] + 55562 [cytoplasm] + 174046 [cytoplasm] + 207272 [cytoplasm] + 54674 [cytoplasm] + 213396 [cytoplasm] + 55011 [cytoplasm] + 37834 [cytoplasm] + 209689 [cytoplasm] + 208150 [cytoplasm] + 52695 [cytoplasm] + 207707 [cytoplasm] + 56863 [cytoplasm] + 208884 [cytoplasm] + 143222 [cytoplasm] + 208985 [cytoplasm] + 199481 [cytoplasm] + 56704 [cytoplasm] + 201966 [cytoplasm] + 201294 [cytoplasm] => 206795:55562:174046:207272:54674:213396:55011:37834:209689:208150:52695:207707:56863:208884:143222:208985:199481:56704:201966:201294 [external]

12. 208051, 212289 (1411)
   208051 [cytoplasm] + 212289 [cytoplasm] => 208051:212289 [external]

13. 212646, 54391 (1412)
   212646 [cytoplasm] + 54391 [cytoplasm] => 212646:54391 [external]

14. 212992, 47240 (1413)
   212992 [cytoplasm] + 47240 [cytoplasm] => 212992:47240 [external]

15. 36164, 206061, 196131, 206734, 138230, 128507, 211159, 214565, 204982 (1414)
   36164 [cytoplasm] + 206061 [cytoplasm] + 196131 [cytoplasm] + 206734 [cytoplasm] + 138230 [cytoplasm] + 128507 [cytoplasm] + 211159 [cytoplasm] + 214565 [cytoplasm] + 204982 [cytoplasm] => 36164:206061:196131:206734:138230:128507:211159:214565:204982 [external]

16. 37709, 47218 (1415)
   37709 [cytoplasm] + 47218 [cytoplasm] => 37709:47218 [external]

17. 47227, 188253, 189622 (1416)
   47227 [cytoplasm] + 188253 [cytoplasm] + 189622 [cytoplasm] => 47227:188253:189622 [external]

18. 47227, 188253, 189622, 43740 (1417)
   47227 [cytoplasm] + 188253 [cytoplasm] + 189622 [cytoplasm] + 43740 [cytoplasm] => 47227:188253:189622:43740 [external]

19. 53338, 53232, 197817 (1418)
   53338 [cytoplasm] + 53232 [cytoplasm] + 197817 [cytoplasm] => 53338:53232:197817 [external]

20. 53574, 53574, 54890 (1419)
   53574 [cytoplasm] + 53574 [cytoplasm] + 54890 [cytoplasm] => 53574:53574:54890 [external]

21. 55510, 209315, 125186 (1420)
   55510 [cytoplasm] + 209315 [cytoplasm] + 125186 [cytoplasm] => 55510:209315:125186 [external]

22. 57102, 56635 (1421)
   57102 [cytoplasm] + 56635 [cytoplasm] => 57102:56635 [external]